Lipoic acid metabolism in Gordonia bronchialis (strain ATCC 25592 / DSM 43247 / JCM 3198 / NCTC 10667)
Subsystem of Path2Models BMID000000140559, a genome-scale metabolic model of Gordonia bronchialis (strain ATCC 25592 / DSM 43247 / JCM 3198 / NCTC 10667). It holds 4 reactions and 2 genes.
The model assigns no subsystems; reactions are grouped by the KEGG pathway of their KEGG reaction, so a group may be only a fragment of its pathway. Arrows are two-way because the pipeline did not curate directions.

reaction | equation | compartment | EC | gene rule | PMID
protein N6-(octanoyl)lysine:sulfur sulfurtransferase | 2 5'-deoxyadenosine + 2 L-methionine zwitterion + a [lipoyl-carrier protein] N6-lipoyl-L-lysine ⇌ 2 S-adenosyl-L-methionine + Protein N6-(octanoyl)lysine + 2 a sulfur acceptor | intracellular | 2.8.1.8 | Gbro_3077 | -
octanoyl-[acp]:protein N6-octanoyltransferase | apoprotein + octanoyl-[acyl-carrier protein] ⇌ Protein N6-(octanoyl)lysine + holo-[acyl-carrier protein] | intracellular | 2.3.1.181 | Gbro_3076 | -
lipoyl-[acp]:protein N6-lipoyltransferase | holo-[acyl-carrier protein] + a [lipoyl-carrier protein] N6-lipoyl-L-lysine ⇌ Lipoyl-[acp] + apoprotein | intracellular | 2.3.1.181 | Gbro_3076 | -
octanoyl-[acp]:sulfur sulfurtransferase | 2 5'-deoxyadenosine + 2 L-methionine zwitterion + Lipoyl-[acp] ⇌ 2 S-adenosyl-L-methionine + 2 a sulfur acceptor + octanoyl-[acyl-carrier protein] | intracellular | 2.8.1.8 | Gbro_3077 | -